One subsystem of GCF_001406695.1 (pascalaldo/bigg_models_data), a genome-scale metabolic model of an organism or community that the file does not name: 4 reactions and 2 genes.
The model file names no subsystems; reactions are grouped by the subsystem or pathway that their identifiers have in BiGG, VMH, KEGG or MetaCyc, so a group may be only a fragment of its pathway.

1. L-cysteine, EC 4.2.1.22, 4.4.1.1
   Hydrogen sulfide + L-Serine ⇌ L-Cysteine + H2O  (cytosol)

2. SERDA
   L-Serine → 2-aminoprop-2-enoate + H2O + H+  (cytosol)
   Genes: CLOINNGCF_001406695_19165

3. APDH
   2-aminoprop-2-enoate + H2O + H+ → Ammonium + Pyruvate  (cytosol)

4. Serine racemase, EC 5.1.1.10, 5.1.1.18
   L-Serine ⇌ D-Serine  (cytosol)
   Genes: CLOINNGCF_001406695_16470

Genes: CLOINNGCF_001406695_19165, CLOINNGCF_001406695_16470

Subsystem: Glycine, serine and threonine metabolism